A KEGG organism pathway
Organism: Staphylococcus aureus subsp. aureus SA40 (CA-MRSA) (Prokaryotes > Bacteria > Bacilli > Staphylococcus)
The steps and any description are KEGG's general ones. This genome's genes are matched to them by orthology.

Reaction sequence 1
Step 1: L-Serine => O-Phospho-L-serine. ATP + L-Serine <=> ADP + O-Phospho-L-serine (R12344, EC 2.7.1.225). Catalysed by L-serine kinase (ATP) / ParB family transcriptional regulator, heme-responsive regulator: SA40_0091.
Step 2: O-Phospho-L-serine => N-[(2S)-2-Amino-2-carboxyethyl]-L-glutamate. O-Phospho-L-serine + L-Glutamate <=> N-[(2S)-2-Amino-2-carboxyethyl]-L-glutamate + Orthophosphate (R11705, EC 2.5.1.140). Catalysed by N-(2-amino-2-carboxyethyl)-L-glutamate synthase: sbnA (SA40_0083).
Step 3: N-[(2S)-2-Amino-2-carboxyethyl]-L-glutamate => L-2,3-Diaminopropanoate. N-[(2S)-2-Amino-2-carboxyethyl]-L-glutamate + NAD+ + H2O <=> 2-Oxoglutarate + L-2,3-Diaminopropanoate + NADH + H+ (R11655, EC 1.5.1.51). Catalysed by N-[(2S)-2-amino-2-carboxyethyl]-L-glutamate dehydrogenase: sbnB (SA40_0084).
Step 4: L-2,3-Diaminopropanoate + Citrate => 2-[(L-Alanin-3-ylcarbamoyl)methyl]-2-hydroxybutanedioate. ATP + L-2,3-Diaminopropanoate + Citrate <=> AMP + Diphosphate + 2-[(L-Alanin-3-ylcarbamoyl)methyl]-2-hydroxybutanedioate (R12308, EC 6.3.2.54). Catalysed by L-2,3-diaminopropanoate---citrate ligase: sbnE (SA40_0087).
Step 5: 2-[(L-Alanin-3-ylcarbamoyl)methyl]-2-hydroxybutanedioate => 2-[(2-Aminoethylcarbamoyl)methyl]-2-hydroxybutanedioate. 2-[(L-Alanin-3-ylcarbamoyl)methyl]-2-hydroxybutanedioate <=> 2-[(2-Aminoethylcarbamoyl)methyl]-2-hydroxybutanedioate + CO2 (R12309, EC 4.1.1.117). Catalysed by 2-[(L-alanin-3-ylcarbamoyl)methyl]-2-hydroxybutanedioate decarboxylase: sbnH (SA40_0090).
Step 6: 2-[(2-Aminoethylcarbamoyl)methyl]-2-hydroxybutanedioate => 2-[(L-Alanin-3-ylcarbamoyl)methyl]-3-(2-aminoethylcarbamoyl)-2-hydroxypropanoate. ATP + 2-[(2-Aminoethylcarbamoyl)methyl]-2-hydroxybutanedioate + L-2,3-Diaminopropanoate <=> AMP + Diphosphate + 2-[(L-Alanin-3-ylcarbamoyl)methyl]-3-(2-aminoethylcarbamoyl)-2-hydroxypropanoate (R12311, EC 6.3.2.55). Catalysed by 2-[(L-alanin-3-ylcarbamoyl)methyl]-3-(2-aminoethylcarbamoyl)-2-hydroxypropanoate/diaminobutyryl-citryl-ethanolamine synthase: sbnF (SA40_0088).
Step 7: 2-[(L-Alanin-3-ylcarbamoyl)methyl]-3-(2-aminoethylcarbamoyl)-2-hydroxypropanoate => Staphyloferrin B. ATP + 2-[(L-Alanin-3-ylcarbamoyl)methyl]-3-(2-aminoethylcarbamoyl)-2-hydroxypropanoate + 2-Oxoglutarate <=> AMP + Diphosphate + Staphyloferrin B (R12312, EC 6.3.2.56). Catalysed by staphyloferrin B/achromobactin synthase: sbnC (SA40_0085).

Reaction sequence 2
Step 1: L-Ornithine <=> D-Ornithine (R00672, EC 5.1.1.12). Catalysed by ornithine racemase: SA40_1933.
Step 2: D-Ornithine + Citrate => N5-Citryl-D-ornithine. D-Ornithine + Citrate + ATP <=> N5-Citryl-D-ornithine + AMP + Diphosphate (R12353, EC 6.3.2.58). Catalysed by D-ornithine---citrate ligase: SA40_1936.
Step 3: N5-Citryl-D-ornithine + Citrate => Staphyloferrin A. N5-Citryl-D-ornithine + Citrate + ATP <=> Staphyloferrin A + AMP + Diphosphate (R12354, EC 6.3.2.57). Catalysed by staphyloferrin A synthase: SA40_1934.

The pathway described above: Biosynthesis of various siderophores - Staphylococcus aureus subsp. aureus SA40 (CA-MRSA)
KEGG pathway saus00975
Class: Metabolism > Biosynthesis of other secondary metabolites

Modules complete in this genome
* Staphyloferrin B biosynthesis, L-serine => staphyloferrin B (M00875)
* Staphyloferrin A biosynthesis, L-ornithine => staphyloferrin A (M00876)
